A KEGG organism pathway
Organism: Janibacter alittae (Prokaryotes > Bacteria > Actinomycetota > Janibacter)
Derived from the reference map by orthology, which does not show that the pathway is active here.
Only part of this genome's gene assignments is listed here.

Reaction sequence 1 (genes listed for only part of it)
(1) IMP => N6-(1,2-Dicarboxyethyl)-AMP. Reaction R01135.
(2) N6-(1,2-Dicarboxyethyl)-AMP => AMP. N6-(1,2-Dicarboxyethyl)-AMP <=> Fumarate + AMP (R01083, EC 4.3.2.2). Catalysed by adenylosuccinate lyase: purB (V1351_13785).
(3) AMP <=> ADP. Reaction R00127 or R00333.
(4) ADP <=> ATP. ATP + NDP <=> ADP + Nucleoside triphosphate (R00331, EC 2.7.4.6). Catalysed by nucleoside-diphosphate kinase: ndk (V1351_10500).

Reaction sequence 2 (genes listed for only part of it)
(1) IMP => Xanthosine 5'-phosphate. Reaction R01130.
(2) Xanthosine 5'-phosphate => GMP. ATP + Xanthosine 5'-phosphate + Ammonia <=> AMP + Diphosphate + GMP (R01230, EC 6.3.5.2). Catalysed by GMP synthase (glutamine-hydrolysing): guaA (V1351_12055). Alternatively: ATP + Xanthosine 5'-phosphate + L-Glutamine + H2O <=> AMP + Diphosphate + GMP + L-Glutamate (R01231, EC 6.3.5.2). Catalysed by GMP synthase (glutamine-hydrolysing): guaA.
(3) GMP <=> GDP. ATP + GMP <=> ADP + GDP (R00332, EC 2.7.4.8). Catalysed by guanylate kinase: gmk (V1351_08955).
(4) GDP <=> GTP. ATP + GDP <=> ADP + GTP (R00330, EC 2.7.4.6). Catalysed by nucleoside-diphosphate kinase: ndk.

Reaction sequence 3 (genes listed for only part of it)
(1) ADP => dADP. Reaction R02017.
(2) dADP <=> dATP. ATP + dADP <=> ADP + dATP (R01137, EC 2.7.4.6). Catalysed by nucleoside-diphosphate kinase: ndk.
(3) New starting compound: GDP => dGDP. Reaction R02019.
(4) dGDP <=> dGTP. ATP + dGDP <=> ADP + dGTP (R01857, EC 2.7.4.6). Catalysed by nucleoside-diphosphate kinase: ndk.
(5) New starting compound: CDP => dCDP. Reaction R02024.
(6) dCDP <=> dCTP. ATP + dCDP <=> ADP + dCTP (R02326, EC 2.7.4.6). Catalysed by nucleoside-diphosphate kinase: ndk.
(7) New starting compound: UDP <=> dUDP. Reaction R02018.
(8) dUDP <=> dUTP. ATP + dUDP <=> ADP + dUTP (R02331, EC 2.7.4.6). Catalysed by nucleoside-diphosphate kinase: ndk.

Reaction sequence 4 (genes listed for only part of it)
(1) UDP <=> dUDP. Reaction R02018.
(2) dUDP <=> dUTP. Reaction R02331 (ndk), as in step 8 of reaction sequence 3.
(3) dUTP => dUMP. dUTP + H2O <=> dUMP + Diphosphate (R02100, EC 3.6.1.23). Catalysed by dUTP diphosphatase: dut (V1351_07035).
(4) dUMP => dTMP. Reaction R02101 or R06613.
(5) dTMP => dTDP. ATP + dTMP <=> ADP + dTDP (R02094, EC 2.7.4.9). Catalysed by dTMP kinase: tmk (V1351_12995).
(6) dTDP <=> dTTP. ATP + dTDP <=> ADP + dTTP (R02093, EC 2.7.4.6). Catalysed by nucleoside-diphosphate kinase: ndk.

Reaction sequence 5 (genes listed for only part of it)
(1) AMP => IMP. Reaction R00181.
(2) IMP => Inosine. IMP + H2O <=> Inosine + Orthophosphate (R01126, EC 3.1.3.5). Catalysed by 5'-nucleotidase: V1351_00930.
(3) From the substrate of step 1: AMP => Adenosine. AMP + H2O <=> Adenosine + Orthophosphate (R00183, EC 3.1.3.5). Catalysed by 5'-nucleotidase: V1351_00930.
(4) Adenosine => Inosine. Adenosine + H2O <=> Inosine + Ammonia (R01560, EC 3.5.4.4). Catalysed by purine-nucleoside/S-methyl-5'-thioadenosine phosphorylase / adenosine deaminase: pgeF (V1351_05835).
(5) Inosine <=> Hypoxanthine. Inosine + Orthophosphate <=> Hypoxanthine + alpha-D-Ribose 1-phosphate (R01863, EC 2.4.2.1). Catalysed by purine-nucleoside/S-methyl-5'-thioadenosine phosphorylase / adenosine deaminase: pgeF.
(6) Hypoxanthine => Xanthine. Reaction R01768 or R01769.
(7) Xanthine => Urate. Reaction R02103 or R02107.

Reaction sequence 6 (genes listed for only part of it)
(1) UMP <=> UDP. ATP + UMP <=> ADP + UDP (R00158, EC 2.7.4.22). Catalysed by uridylate kinase: pyrH (V1351_05085).
(2) UDP <=> UTP. ATP + UDP <=> ADP + UTP (R00156, EC 2.7.4.6). Catalysed by nucleoside-diphosphate kinase: ndk.
(3) UTP => CTP. Reaction R00571 or R00573.
(4) CTP <=> CDP. ATP + CDP <=> ADP + CTP (R00570, EC 2.7.4.6). Catalysed by nucleoside-diphosphate kinase: ndk.

Reaction sequence 7 (genes listed for only part of it)
(1) GMP => Guanosine. GMP + H2O <=> Guanosine + Orthophosphate (R01227, EC 3.1.3.5). Catalysed by 5'-nucleotidase: V1351_00930.
(2) Guanosine <=> Guanine. Guanosine + Orthophosphate <=> Guanine + alpha-D-Ribose 1-phosphate (R02147, EC 2.4.2.1). Catalysed by purine-nucleoside/S-methyl-5'-thioadenosine phosphorylase / adenosine deaminase: pgeF.
(3) Guanine => Xanthine. Reaction R01676.
(4) Xanthine => Urate. Reaction R02103 or R02107.

Further reactions
Hypoxanthine => IMP. IMP + Diphosphate <=> Hypoxanthine + 5-Phospho-alpha-D-ribose 1-diphosphate (R01132, EC 2.4.2.8). Catalysed by hypoxanthine phosphoribosyltransferase: hpt (V1351_12830).
dGMP => Deoxyguanosine. dGMP + H2O <=> Deoxyguanosine + Orthophosphate (R01968, EC 3.1.3.5). Catalysed by 5'-nucleotidase: V1351_00930.
Guanine => GMP. GMP + Diphosphate <=> Guanine + 5-Phospho-alpha-D-ribose 1-diphosphate (R01229, EC 2.4.2.8). Catalysed by hypoxanthine phosphoribosyltransferase: hpt.
dGMP <=> dGDP. ATP + dGMP <=> ADP + dGDP (R02090, EC 2.7.4.8). Catalysed by guanylate kinase: gmk.
Uracil => UMP. UMP + Diphosphate <=> Uracil + 5-Phospho-alpha-D-ribose 1-diphosphate (R00966, EC 2.4.2.9). Catalysed by uracil phosphoribosyltransferase: upp (V1351_13365); pyrimidine operon attenuation protein / uracil phosphoribosyltransferase: pyrR (V1351_09000).
UMP => Uridine. UMP + H2O <=> Uridine + Orthophosphate (R00963, EC 3.1.3.5). Catalysed by 5'-nucleotidase: V1351_00930.
CMP => Cytidine. CMP + H2O <=> Cytidine + Orthophosphate (R00511, EC 3.1.3.5). Catalysed by 5'-nucleotidase: V1351_00930.
CMP <=> CDP. ATP + CMP <=> ADP + CDP (R00512, EC 2.7.4.25). Catalysed by CMP/dCMP kinase: cmk (V1351_07925).
dUMP => dUDP. ATP + dUMP <=> ADP + dUDP (R02098, EC 2.7.4.9). Catalysed by dTMP kinase: tmk.
dUMP => Deoxyuridine. dUMP + H2O <=> Deoxyuridine + Orthophosphate (R02102, EC 3.1.3.5). Catalysed by 5'-nucleotidase: V1351_00930.
dCMP => Deoxycytidine. dCMP + H2O <=> Deoxycytidine + Orthophosphate (R01664, EC 3.1.3.5). Catalysed by 5'-nucleotidase: V1351_00930.
dCMP <=> dCDP. ATP + dCMP <=> ADP + dCDP (R01665, EC 2.7.4.25). Catalysed by CMP/dCMP kinase: cmk.
dCTP => dUTP. dCTP + H2O <=> dUTP + Ammonia (R02325, EC 3.5.4.13). Catalysed by dCTP deaminase: dcd (V1351_13635).
dTMP => Thymidine. dTMP + H2O <=> Thymidine + Orthophosphate (R01569, EC 3.1.3.5). Catalysed by 5'-nucleotidase: V1351_00930.
Adenosine <=> Adenine. Adenosine + Orthophosphate <=> Adenine + alpha-D-Ribose 1-phosphate (R01561, EC 2.4.2.1). Catalysed by purine-nucleoside/S-methyl-5'-thioadenosine phosphorylase / adenosine deaminase: pgeF.
Xanthine => Xanthosine 5'-phosphate. Xanthosine 5'-phosphate + Diphosphate <=> Xanthine + 5-Phospho-alpha-D-ribose 1-diphosphate (R02142, EC 2.4.2.8). Catalysed by hypoxanthine phosphoribosyltransferase: hpt.
Xanthosine 5'-phosphate => Xanthosine. Xanthosine 5'-phosphate + H2O <=> Xanthosine + Orthophosphate (R02719, EC 3.1.3.5). Catalysed by 5'-nucleotidase: V1351_00930.
XTP => Xanthosine 5'-phosphate. XTP + H2O <=> Xanthosine 5'-phosphate + Diphosphate (R02720, EC 3.6.1.66). Catalysed by XTP/dITP diphosphohydrolase: rdgB (V1351_11040).
dIDP <=> dITP. ATP + dIDP <=> ADP + dITP (R03530, EC 2.7.4.6). Catalysed by nucleoside-diphosphate kinase: ndk.
dITP => 2'-Deoxyinosine 5'-phosphate. dITP + H2O <=> 2'-Deoxyinosine 5'-phosphate + Diphosphate (R03531, EC 3.6.1.66). Catalysed by XTP/dITP diphosphohydrolase: rdgB.
2'-Deoxyinosine 5'-phosphate => Deoxyinosine. 2'-Deoxyinosine 5'-phosphate + H2O <=> Deoxyinosine + Orthophosphate (R12958, EC 3.1.3.5). Catalysed by 5'-nucleotidase: V1351_00930.
IDP <=> ITP. ATP + IDP <=> ADP + ITP (R00722, EC 2.7.4.6). Catalysed by nucleoside-diphosphate kinase: ndk.
dAMP => Deoxyadenosine. dAMP + H2O <=> Deoxyadenosine + Orthophosphate (R02088, EC 3.1.3.5). Catalysed by 5'-nucleotidase: V1351_00930.

The pathway described above: Nucleotide metabolism - Janibacter alittae
KEGG pathway jai01232
Class: Pathway map

Modules complete in this genome
Adenine ribonucleotide biosynthesis, IMP => ADP,ATP (M00049)
